460384.0 (lanl/friendlyNets): Vitamin B6 metabolism
Organism: Enterocloster lavalensis
9 reactions and 10 genes.
The model file names no subsystems; reactions are grouped by the subsystem or pathway that their identifiers have in BiGG, VMH, KEGG or MetaCyc, so a group may be only a fragment of its pathway.

1. NAD-dependent threonine 4-phosphate dehydrogenase, EC 1.1.1.262
   4-(Phosphonooxy)-threonine + NAD ⇌ 2-Amino-3-oxo-4-phosphonooxybutyrate + NADH + H+  (cytosol)
   Genes: SET21653.1 or SET28032.1

2. O-Phospho-4-hydroxy-L-threonine phospho-lyase (adding water), EC 4.2.3.1
   H2O + 4-(Phosphonooxy)-threonine → 4-Hydroxy-L-threonine + Phosphate  (cytosol)
   Genes: SET67882.1

3. ATP:pyridoxine 5'-phosphotransferase, EC 2.7.1.-, 2.7.1.35
   Pyridoxol + ATP → Pyridoxine phosphate + ADP + H+  (cytosol)
   Genes: SET84516.1 or SES97794.1

4. Pyridoxine 5-phosphate:oxygen oxidoreductase (deaminating), EC 1.4.3.5
   O2 + Pyridoxine phosphate → Pyridoxal phosphate + H2O2  (cytosol)
   Genes: SEU17398.1 or SES97289.1

5. pyridoxal-5'-phosphate phosphohydrolase, EC 3.1.3.74
   H2O + Pyridoxal phosphate → Pyridoxal + Phosphate  (cytosol)
   Genes: SET25289.1 or SEU22493.1

6. ATP:pyridoxal 5'-phosphotransferase, EC 2.7.1.35
   ATP + Pyridoxal → ADP + Pyridoxal phosphate + H+  (cytosol)
   Genes: SET84516.1 or SES97794.1

7. ATP:pyridoxal 5'-phosphotransferase, EC 2.7.1.35
   PM + ATP → ADP + H+ + Pyridoxamine phosphate  (cytosol)
   Genes: SET84516.1 or SES97794.1

8. Pyridoxamine-5'-phosphate:oxygen oxidoreductase (deaminating), EC 1.4.3.5
   Pyridoxamine phosphate + H2O + O2 → Pyridoxal phosphate + NH3 + H2O2  (cytosol)
   Genes: SEU17398.1 or SES97289.1

9. O-Phospho-4-hydroxy-L-threonine:2-oxoglutarate aminotransferase, EC 2.6.1.52
   2-Oxoglutarate + 4-(Phosphonooxy)-threonine ⇌ 2-Oxo-3-hydroxy-4-phosphobutanoate + L-Glutamate  (cytosol)
   Genes: SET93963.1

Genes: SEU17398.1, SES97289.1, SET21653.1, SET28032.1, SET25289.1, SEU22493.1, SET84516.1, SES97794.1, SET67882.1, SET93963.1